AGORA2 Escherichia coli MP021017 1: Galactose metabolism
Organism: Escherichia coli MP021017 1
11 reactions and 18 genes.

1. 2-dehydro-3-deoxy-6-phosphogalactonate aldolase, EC 4.1.2.21
   2-Dehydro-3-deoxy-D-galactonate 6-phosphate ⇌ Glyceraldehyde 3-phosphate + Pyruvate  (cytosol)
   Genes: ECMP0210171_RS22315 or ECMP0210171_RS18605
   MetaNetX MNXR55208

2. Tagatose-bisphosphate aldolase, EC 4.1.2.40
   D-Tagatose 1,6-biphosphate ⇌ Dihydroxyacetone phosphate + Glyceraldehyde 3-phosphate  (cytosol)
   Genes: ECMP0210171_RS19000
   MetaNetX MNXR51075

3. galactose-6-phosphate isomerase, EC 5.3.1.26
   6-Phospho-D-galactose ⇌ D-Tagatose 6-phosphate  (cytosol)
   Genes: WP_001408194.1 or ECMP0210171_RS01345
   MetaNetX MNXR55526

4. galactonate dehydratase, EC 4.2.1.6
   D-Galactonate → 2-Dehydro-3-deoxy-D-galactonate + H2O  (cytosol)
   Genes: ECMP0210171_RS22310 or ECMP0210171_RS22310
   MetaNetX MNXR2500

5. 3-Ketolactose galactohydrolase
   3-Ketolactose + H2O ⇌ 3-Keto-beta-D-galactose + beta D-glucose  (cytosol)
   Genes: ECMP0210171_RS03145

6. b-galactosidase, EC 3.2.1.23
   H2O + Lactose → D-Galactose + D-glucose  (cytosol)
   Genes: ECMP0210171_RS03145 or ECMP0210171_RS03145
   MetaNetX MNXR93705

7. Galactokinase, EC 2.7.1.6
   ATP + D-Galactose → ADP + D-galactopyranose 1-phosphate + H+  (cytosol)
   Genes: WP_000053415.1 or ECMP0210171_RS04405
   MetaNetX MNXR32659

8. Galactose-1-Phosphate Uridylyltransferase, EC 2.7.7.10, 2.7.7.64
   D-galactopyranose 1-phosphate + H+ + UTP ⇌ Diphosphate + UDP-D-galactose(2-)  (cytosol)
   Genes: ECMP0210171_RS04410 or WP_000191497.1
   Rhea 14212; KEGG R00502; MetaNetX MNXR100014

9. UDPglucose 4-Epimerase, EC 5.1.3.2
   UDPglucose ⇌ UDP-D-galactose(2-)  (cytosol)
   Genes: WP_001265438.1 or ECMP0210171_RS12605 or ECMP0210171_RS04415
   KEGG R00291; MetaNetX MNXR105057

10. UDPglucose-Hexose-1-Phosphate Uridylyltransferase, EC 2.7.7.12
   D-galactopyranose 1-phosphate + UDPglucose ⇌ D-Glucose 1-phosphate + UDP-D-galactose(2-)  (cytosol)
   KEGG R00955; MetaNetX MNXR105090

11. UTP-Glucose-1-Phosphate Uridylyltransferase, EC 2.7.7.9
   D-Glucose 1-phosphate + H+ + UTP ⇌ Diphosphate + UDPglucose  (cytosol)
   Genes: ECMP0210171_RS12670 or ECMP0210171_RS07345 or WP_000718995.1 or WP_000183060.1
   MetaNetX MNXR69105

Genes: ECMP0210171_RS22315, ECMP0210171_RS18605, WP_001408194.1, ECMP0210171_RS01345, ECMP0210171_RS22310, WP_000053415.1, ECMP0210171_RS04405, ECMP0210171_RS04410, WP_000191497.1, ECMP0210171_RS12670, ECMP0210171_RS07345, WP_000718995.1, WP_000183060.1, ECMP0210171_RS03145, ECMP0210171_RS19000, WP_001265438.1, ECMP0210171_RS12605, ECMP0210171_RS04415